# Cardiolipin Biosynthesis CL(14:0/18:1(9Z)/18:2(9Z,12Z)/20:0) (SMP0083093, PW084111)

Organism: Caenorhabditis elegans
Category: Metabolite Pathway / Metabolic

## Description
Cardiolipin (CL) is an important component of the inner mitochondrial membrane where it constitutes about 20% of the total lipid composition. It is essential for the optimal function of numerous enzymes that are involved in mitochondrial energy metabolism (Wikipedia). Cardiolipin biosynthesis occurs mainly in the mitochondria, but there also exists an alternative synthesis route for CDP-diacylglycerol that takes place in the endoplasmic reticulum. This second route may supplement this pathway. All membrane-localized enzymes are coloured dark green in the image. First, dihydroxyacetone phosphate (or glycerone phosphate) from glycolysis is used by the cytosolic enzyme glycerol-3-phosphate dehydrogenase [NAD(+)] to synthesize sn-glycerol 3-phosphate. Second, the mitochondrial outer membrane enzyme glycerol-3-phosphate acyltransferase esterifies an acyl-group to the sn-1 position of sn-glycerol 3-phosphate to form 1-acyl-sn-glycerol 3-phosphate (lysophosphatidic acid or LPA). Third, the enzyme 1-acyl-sn-glycerol-3-phosphate acyltransferase converts LPA into phosphatidic acid (PA or 1,2-diacyl-sn-glycerol 3-phosphate) by esterifying an acyl-group to the sn-2 position of the glycerol backbone. PA is then transferred to the inner mitochondrial membrane to continue cardiolipin synthesis. Fourth, magnesium-dependent phosphatidate cytidylyltransferase catalyzes the conversion of PA into CDP-diacylglycerol. Fifth, CDP-diacylglycerol--glycerol-3-phosphate 3-phosphatidyltransferase synthesizes phosphatidylglycerophosphate (PGP). Sixth, phosphatidylglycerophosphatase and protein-tyrosine phosphatase dephosphorylates PGP to form phosphatidylglycerol (PG). Last, cardiolipin synthase catalyzes the synthesis of cardiolipin by transferring a phosphatidyl group from a second CDP-diacylglycerol to PG.

## Reactions and transport
1. NADH + Dihydroxyacetone phosphate + Hydrogen Ion => NAD + Glycerol 3-phosphate; catalysed by Glycerol-3-phosphate dehydrogenase [NAD(+)], cytoplasmic (gpdh-2)
2. Tetradecanoyl-CoA + Glycerol 3-phosphate => Coenzyme A + LPA(14:0/0:0); catalysed by Probable glycerol-3-phosphate acyltransferase, mitochondrial (acl-6)
3. Oleoyl-CoA + LPA(14:0/0:0) => Coenzyme A + PA(14:0/18:1(9Z)); catalysed by Putative 1-acyl-sn-glycerol-3-phosphate acyltransferase acl-1 (acl-1)
4. Transport: PA(14:0/18:1(9Z)) [Mitochondrial Outer Membrane] => PA(14:0/18:1(9Z)) [Mitochondrial Inner Membrane]
5. Cytidine triphosphate + PA(14:0/18:1(9Z)) => CDP-DG(14:0/18:1(9Z)) + Pyrophosphate; catalysed by Phosphatidate cytidylyltransferase (cdgs-1); EC 2.7.7.41
6. CDP-DG(14:0/18:1(9Z)) + Glycerol 3-phosphate => Cytidine monophosphate + PGP(14:0/18:1(9Z)); catalysed by CDP-diacylglycerol--glycerol-3-phosphate 3-phosphatidyltransferase (pgs-1); EC 2.7.8.5
7. Water + PGP(14:0/18:1(9Z)) => PG(14:0/18:1(9Z)) + Phosphate; catalysed by Uncharacterized protein (F13D11.3)
8. PG(14:0/18:1(9Z)) + CDP-DG(18:2(9Z,12Z)/20:0) => Cytidine monophosphate + CL(14:0/18:1(9Z)/18:2(9Z,12Z)/20:0); catalysed by Probable cardiolipin synthase (CMP-forming) (crls-1)

## Linked pathways
Glycolysis via Dihydroxyacetone phosphate

## Proteins
Probable glycerol-3-phosphate dehydrogenase 2 (gpdh-2, P34517); Probable cardiolipin synthase (CMP-forming) (crls-1, O01916); Uncharacterized protein (F13D11.3, Q19388); CDP-diacylglycerol--glycerol-3-phosphate 3-phosphatidyltransferase (pgs-1, Q9BL79); Phosphatidate cytidylyltransferase (cdgs-1, P53439); Putative 1-acyl-sn-glycerol-3-phosphate acyltransferase acl-1 (acl-1, Q93841); Probable glycerol-3-phosphate acyltransferase, mitochondrial (acl-6, Q22949)

## Metabolites
CDP-DG(14:0/18:1(9Z)); CDP-DG(18:2(9Z,12Z)/20:0); CL(14:0/18:1(9Z)/18:2(9Z,12Z)/20:0); Coenzyme A; Cytidine monophosphate; Cytidine triphosphate; Dihydroxyacetone phosphate; Glycerol 3-phosphate; Hydrogen Ion; LPA(14:0/0:0); NAD; NADH; Oleoyl-CoA; PA(14:0/18:1(9Z)); PG(14:0/18:1(9Z)); PGP(14:0/18:1(9Z)); Phosphate; Pyrophosphate; Tetradecanoyl-CoA; Water

## References
PMID 22409430, PMID 28978773, PMID 26121959, PMID 7906398, PMID 9851916, PMID 24449268